One subsystem of Lactobacillus animalis KCTC 3501 (Tjmoutinho/Lactobacillus), a genome-scale metabolic model of Ligilactobacillus animalis KCTC 3501 = DSM 20602: 4 reactions and 5 genes.
The model file names no subsystems; reactions are grouped by the subsystem or pathway that their identifiers have in BiGG, VMH, KEGG or MetaCyc, so a group may be only a fragment of its pathway.

- H2O + N-Formyl-L-aspartate <-> L-Aspartate + Formate in the cytosol. N-Formyl-L-aspartate amidohydrolase (EC 3.5.1.15, 3.5.1.8), encoded by 930942_._3_._peg_._182.
- L-Glutamate + Formamide -> H2O + N-Formimino-L-glutamate in the cytosol. N-Formimino-L-glutamate formiminohydrolase (EC 3.5.3.8), encoded by 930942_._3_._peg_._1129 or 930942_._3_._peg_._1130.
- L-Glutamate + 5-Formiminotetrahydrofolate <-> Tetrahydrofolate + N-Formimino-L-glutamate in the cytosol. 5-Formiminotetrahydrofolate:L-glutamate N-formiminotransferase (EC 2.1.2.5), encoded by 930942_._3_._peg_._813.
- D-erythro-imidazol-glycerol-phosphate -> H2O + imidazole acetol-phosphate in the cytosol. D-erythro-1-(Imidazol-4-yl)glycerol 3-phosphate hydro-lyase (EC 4.2.1.19), encoded by 930942_._3_._peg_._127.

Genes: 930942_._3_._peg_._182, 930942_._3_._peg_._1129, 930942_._3_._peg_._1130, 930942_._3_._peg_._127, 930942_._3_._peg_._813

Subsystem: Histidine metabolism